One subsystem of KBase model GCF_000016985.1, a genome-scale metabolic model of Alkaliphilus metalliredigens QYMF: 12 reactions and 10 genes.
The model file names no subsystems; reactions are grouped by the subsystem or pathway that their identifiers have in BiGG, VMH, KEGG or MetaCyc, so a group may be only a fragment of its pathway.

- NADPH + H+ + 1-Hydroxy-2-methyl-2-butenyl 4-diphosphate → H2O + NADP + DMAPP in the cytosol. dimethyallyl diphosphate:NADP+ oxidoreductase (EC 1.17.1.2), encoded by AMET_RS12945.
- Isopentenyldiphosphate + DMAPP → PPi + H+ + Geranyldiphosphate in the cytosol. Dimethylallyl-diphosphate:isopentenyl-diphosphate (EC 2.5.1.1), encoded by AMET_RS12375.
- Isopentenyldiphosphate + Geranyldiphosphate → PPi + H+ + Farnesyldiphosphate in the cytosol. Geranyl-diphosphate:isopentenyl-diphosphate geranyltrans-transferase (EC 2.5.1.10), encoded by AMET_RS12375.
- Isopentenyldiphosphate + Farnesyldiphosphate → PPi + H+ + Geranylgeranyl diphosphate in the cytosol. trans,trans-Farnesyl-diphosphate:isopentenyl-diphosphate farnesyltranstransferase (EC 2.5.1.29), encoded by AMET_RS11295 and AMET_RS21665.
- 8 Isopentenyldiphosphate + Farnesyldiphosphate ⇌ 8 PPi + 8 H+ + Bactoprenyl diphosphate in the cytosol. Undecaprenyl diphosphate synthase (EC 2.5.1.31), encoded by AMET_RS06100 and AMET_RS13240.
- NADP + 2-C-methyl-D-erythritol4-phosphate ⇌ NADPH + H+ + 1-deoxy-D-xylulose5-phosphate in the cytosol. 1-Deoxy-D-xylulose-5-phosphate isomeroreductase (EC 1.1.1.267), encoded by AMET_RS13230.
- NADH + H+ + 1-Hydroxy-2-methyl-2-butenyl 4-diphosphate → H2O + NAD + DMAPP in the cytosol. 1-hydroxy-2-methyl-2-(E)-butenyl 4-diphosphate reductase (dmpp) (EC 1.17.1.2), encoded by AMET_RS12945.
- NADH + H+ + 1-Hydroxy-2-methyl-2-butenyl 4-diphosphate → H2O + NAD + Isopentenyldiphosphate in the cytosol. isopentenyl-diphosphate:NAD+ oxidoreductase (EC 1.17.1.2), encoded by AMET_RS12945.
- CTP + 2-C-methyl-D-erythritol4-phosphate ⇌ PPi + 4--cytidine5-diphospho-2-C-methyl-D-erythritol in the cytosol. CTP: 2-C-Methyl-D-erythritol 4-phosphate cytidylyltransferase (EC 2.7.7.60), encoded by AMET_RS22510.
- ATP + 4--cytidine5-diphospho-2-C-methyl-D-erythritol ⇌ ADP + H+ + 2-phospho-4--cytidine5-diphospho-2-C-methyl-D-erythritol in the cytosol. ATP:4-(Cytidine 5'-diphospho)-2-C-methyl-D-erythritol 2-phosphotransferase (EC 2.7.1.148), encoded by AMET_RS23010.
- 2-phospho-4--cytidine5-diphospho-2-C-methyl-D-erythritol ⇌ CMP + 2-C-methyl-D-erythritol2-4-cyclodiphosphate in the cytosol. 2-Phospho-4-(cytidine 5'-diphospho)-2-C-methyl-D-erythritol CMP-lyase (cyclizing) (EC 4.6.1.12), encoded by AMET_RS22505.
- NADPH + H+ + 1-Hydroxy-2-methyl-2-butenyl 4-diphosphate → H2O + NADP + Isopentenyldiphosphate in the cytosol. isopentenyl-diphosphate:NAD(P)+ oxidoreductase (EC 1.17.1.2), encoded by AMET_RS12945.

Genes: AMET_RS12945, AMET_RS11295, AMET_RS21665, AMET_RS13230, AMET_RS22505, AMET_RS23010, AMET_RS22510, AMET_RS12375, AMET_RS06100, AMET_RS13240

Subsystem: Terpenoid backbone biosynthesis